One subsystem of KBase model GCF_000017045.1, a genome-scale metabolic model of Clostridium botulinum A str. Hall: 11 reactions and 9 genes.
The model file names no subsystems; reactions are grouped by the subsystem or pathway that their identifiers have in BiGG, VMH, KEGG or MetaCyc, so a group may be only a fragment of its pathway.

reaction | equation | compartment | EC | gene rule | PMID
N-Ribosylnicotinamide:orthophosphate ribosyltransferase | Phosphate + N-Ribosylnicotinamide ⇌ H+ + Nicotinamide + Ribose 1-phosphate | cytosol | 2.4.2.1 | CLC_1807 or CLC_1807 | -
Nicotinamide amidohydrolase | H2O + Nicotinamide → NH3 + Niacin | cytosol | 3.5.1.19, 3.5.1.4 | CLC_1183 | -
Nicotinate D-ribonucleoside:orthophosphate ribosyltransferase | Phosphate + Nicotinate D-ribonucleoside ⇌ H+ + Niacin + Ribose 1-phosphate | cytosol | 2.4.2.1 | CLC_1807 | -
Nicotinate D-ribonucleotide:diphosphate phosphoribosyltransferase | PPi + Nicotinate ribonucleotide ⇌ PRPP + Niacin | cytosol | 2.4.2.11 | CLC_1447 | -
Nicotinate-nucleotide:pyrophosphate phosphoribosyltransferase (carboxylating) | H+ + PRPP + Quinolinate → CO2 + PPi + Nicotinate ribonucleotide | cytosol | 2.4.2.19 | CLC_1484 | -
ATP:nicotinamide-nucleotide adenylyltransferase | ATP + Nicotinate ribonucleotide ⇌ PPi + Deamido-NAD | cytosol | 2.7.7.1, 2.7.7.18 | CLC_2881 | -
Deamido-NAD+:L-glutamine amido-ligase (AMP-forming) | H2O + ATP + L-Glutamine + Deamido-NAD → NAD + PPi + AMP + L-Glutamate + 2 H+ | cytosol | 6.3.5.1 | CLC_0461 | -
deamido-NAD+:ammonia ligase (AMP-forming) | ATP + NH3 + Deamido-NAD → NAD + PPi + AMP + 2 H+ | cytosol | 6.3.1.5, 6.3.5.1 | CLC_0461 | -
ATP:NAD+ 2'-phosphotransferase | ATP + NAD ⇌ NADP + ADP + H+ | cytosol | 2.7.1.23 | CLC_1823 | -
L-aspartate:oxygen oxidoreductase | O2 + L-Aspartate → H2O2 + H+ + Iminoaspartate | cytosol | 1.4.3.16 | CLC_1485 | -
glycerone phosphate:iminosuccinate alkyltransferase (cyclizing) | Glycerone-phosphate + Iminoaspartate → 2 H2O + Phosphate + Quinolinate | cytosol | 2.5.1.72 | CLC_1486 | -

Genes: CLC_1486, CLC_0461, CLC_1484, CLC_1183, CLC_2881, CLC_1807, CLC_1447, CLC_1823, CLC_1485

Subsystem: Nicotinate and nicotinamide metabolism